Glycine, serine, alanine, and threonine metabolism in Enterococcus faecalis TX4000
Subsystem of AGORA2 Enterococcus faecalis TX4000, a genome-scale metabolic model of Enterococcus faecalis TX4000, version 2.01. It holds 14 reactions and 18 genes.

reaction | equation | compartment | EC | gene rule | PMID
aspartate kinase, irreversible | L-aspartate + ATP -> 4-Phospho-L-aspartate + ADP | cytosol | - | 749493.3.2522.peg | -
aspartate-semialdehyde dehydrogenase | L-Aspartate 4-semialdehyde + NADP+ + phosphate <-> 4-Phospho-L-aspartate + H+ + NADPH | cytosol | 1.2.1.11 | 749493.3.1806_2.peg | -
choline dehydrogenase | Choline + NAD+ -> betaine aldehyde + H+ + NADH | cytosol | 1.1.1.-, 1.1.1.1 | WP_002388614.1 or HMPREF9496_RS09415 or WP_002363992.1 or HMPREF9496_RS11535 | -
L-Serine hydro-lyase (adding homocysteine) | Hydrogen sulfide + L-serine -> L-cysteine + H2O | cytosol | - | HMPREF9496_RS16320 | -
glycine cleavage complex | S-Aminomethyldihydrolipoylprotein + 5,6,7,8-Tetrahydrofolate -> Dihydrolipolprotein + 5,10-Methylenetetrahydrofolate + Ammonium | cytosol | 2.1.2.10 | (HMPREF9496_RS07115 and unknown gene) or (WP_002364081.1 or HMPREF9496_RS10840) | -
glycine-cleavage complex | Dihydrolipolprotein + NAD+ -> H+ + Lipoylprotein + NADH | cytosol | 1.8.1.4 | WP_002388568.1 or (unknown gene and HMPREF9496_RS07115) or (HMPREF9496_RS07115 and unknown genes | -
glycine hydroxymethyltransferase | L-serine + 5,6,7,8-Tetrahydrofolate -> Glycine + H2O + 5,10-Methylenetetrahydrofolate | cytosol | - | 749493.3.732.peg | -
homoserine dehydrogenase (NADH) | L-homoserine + NAD+ <-> L-Aspartate 4-semialdehyde + H+ + NADH | cytosol | 1.1.1.3 | 749493.3.818.peg | -
homoserine dehydrogenase (NADPH) | L-homoserine + NADP+ <-> L-Aspartate 4-semialdehyde + H+ + NADPH | cytosol | 1.1.1.3 | 749493.3.818.peg | -
homoserine kinase | ATP + L-homoserine -> ADP + H+ + O-phosphonato-L-homoserine(2-) | cytosol | 2.7.1.39 | 749493.3.820_6.peg | -
Threonine Synthase | H2O + O-phosphonato-L-homoserine(2-) -> phosphate + L-threonine | cytosol | 4.2.3.1 | 749493.3.819.peg | -
L-Threonine Deaminase | L-threonine -> 2-Oxobutanoate + Ammonium | cytosol | 4.3.1.19 | 749493.3.704_1.peg | -
3-Phospho-D-glycerateNAD+ 2-oxidoreductase | 3-Phospho-D-glycerate + NAD+ <-> 3-phosphonatooxypyruvate(3-) + H+ + NADH | cytosol | 1.1.1.95 | 749493.3.2606.peg | -
serine-pyruvate aminotransferase | Pyruvate + L-serine <-> L-alanine + 3-hydroxypyruvate | cytosol | 2.6.1.51 | HMPREF9496_RS05305 and HMPREF9496_RS05305 | -